A KEGG organism pathway
Organism: Variovorax paradoxus S110 (Prokaryotes > Bacteria > Betaproteobacteria > Variovorax)
Genes are placed on KEGG's reference pathway by orthology. The organism may not use every step.

## Interactions and regulation (reference wiring, genes placed by orthology)
* Vapar_4525 [fhaB]/Vapar_6351 [fhaB] is linked to Glycolipid (relation type not given).

## Genes
* Vapar_1921: fimbrial biogenesis outer membrane usher protein [K07347]
* Vapar_3723: type I secretion outer membrane protein, TolC family [K12340]
* Vapar_4525: filamentous hemagglutinin family outer membrane protein [K15125]
* Vapar_6351: filamentous hemagglutinin family outer membrane protein [K15125]

Name of this pathway: Pertussis - Variovorax paradoxus S110
KEGG pathway vap05133
Class: Human Diseases > Infectious disease: bacterial

Pertussis, also known as whooping cough, is an acute respiratory infectious disease caused by a bacteria called Bordetella Pertussis. The characteristic symptoms are paroxysmal cough, inspiratory wheezing and post-tussive vomiting. Following the inhalation of respiratory secretions from an infected individual, bacteria enter the upper respiratory tract and adhere to epithelial cells. Several adhesion factors have been implicated: the filamentous hemagglutinin (FHA), fimbriae, and pertactin (Prn). Pertussis toxin (Ptx) and adenylate cyclase toxin (ACT) have been identified so far as major protein toxins of B. pertussis. PTX is a hexameric AB5-type exotoxin. Catalytic A subunit catalyzes the ADP-ribosylation of the Gi subunits of the heterotrimeric G protein, then inhibits multiple downstream pathways. ACT is able to penetrate the cytoplasmic membrane of host cells and becomes activated through the cleavage and the binding of calmodulin (CaM). Activated ACT converts ATP to cyclic AMP and subverts cellular signaling pathways.
